Pathway: O-Antigen nucleotide sugar biosynthesis - Psychrobacter sp. AntiMn-1
KEGG pathway psya00541
Organism: Psychrobacter sp. AntiMn-1 (Prokaryotes > Bacteria > other Gammaproteobacteria > Psychrobacter)
Derived from the reference map by orthology, which does not show that the pathway is active here.
Class: Metabolism > Glycan biosynthesis and metabolism

## UDP-GalNAcA biosynthesis, UDP-GlcNAc => UDP-GalNAcA (module M01036, complete in this genome)
Step 1: UDP-N-acetyl-alpha-D-glucosamine => UDP-N-acetyl-2-amino-2-deoxy-D-glucuronate. UDP-N-acetyl-alpha-D-glucosamine + 2 NAD+ + H2O <=> UDP-N-acetyl-2-amino-2-deoxy-D-glucuronate + 2 NADH + 2 H+ (R00421, EC 1.1.1.136). Catalysed by UDP-N-acetyl-D-glucosamine/UDP-N-acetyl-D-galactosamine dehydrogenase: AOT82_2604.
Step 2: UDP-N-acetyl-2-amino-2-deoxy-D-glucuronate <=> UDP-N-acetyl-D-galactosaminuronic acid (R08706, EC 5.1.3.45). Catalysed by UDP-N-acetylglucosamine/UDP-N-acetyl-alpha-D-glucosaminouronate 4-epimerase: AOT82_2605.
Step 3: From the substrate of step 1: UDP-N-acetyl-alpha-D-glucosamine <=> UDP-N-acetyl-D-galactosamine (R00418, EC 5.1.3.7). Catalysed by UDP-N-acetylglucosamine/UDP-N-acetyl-alpha-D-glucosaminouronate 4-epimerase: AOT82_2605.
Step 4: UDP-N-acetyl-D-galactosamine => UDP-N-acetyl-D-galactosaminuronic acid. UDP-N-acetyl-D-galactosamine + 2 NAD+ + H2O <=> UDP-N-acetyl-D-galactosaminuronic acid + 2 NADH + 2 H+ (R06894, EC 1.1.1.-). Catalysed by UDP-N-acetyl-D-glucosamine/UDP-N-acetyl-D-galactosamine dehydrogenase: AOT82_2604.

## Further reactions
  UDP-glucose => UDP-glucuronate. UDP-glucose + H2O + 2 NAD+ <=> UDP-glucuronate + 2 NADH + 2 H+ (R00286, EC 1.1.1.22). Catalysed by UDPglucose 6-dehydrogenase: AOT82_1675, AOT82_266, AOT82_2616.
  D-Glucose 1-phosphate <=> UDP-glucose. UTP + D-Glucose 1-phosphate <=> Diphosphate + UDP-glucose (R00289, EC 2.7.7.9). Catalysed by UTP--glucose-1-phosphate uridylyltransferase: AOT82_1677.
  N-Acetyl-alpha-D-glucosamine 1-phosphate => UDP-N-acetyl-alpha-D-glucosamine. UTP + N-Acetyl-alpha-D-glucosamine 1-phosphate <=> Diphosphate + UDP-N-acetyl-alpha-D-glucosamine (R00416, EC 2.7.7.23). Catalysed by bifunctional UDP-N-acetylglucosamine pyrophosphorylase / glucosamine-1-phosphate N-acetyltransferase: AOT82_1924.

## Other genes on the map
  AOT82_2602: UDP-glucose 4-epimerase [K01784; EC 5.1.3.2]
  AOT82_265: capsular polysaccharide biosynthesis protein [K08679; EC 5.1.3.6]
  AOT82_2615: capsular polysaccharide biosynthesis protein [K08679; EC 5.1.3.6]
  AOT82_1674: phosphomannomutase [K01840; EC 5.4.2.8]

## Modules complete in this genome
  CMP-KDO biosynthesis, ribulose-5P => CMP-KDO (M00063)
  UDP-GalNAcA biosynthesis, UDP-GlcNAc => UDP-GalNAcA (M01036)
